Organism: Saccharomyces cerevisiae S288C
Source: YMDB

Proteins:
Probable 1-acyl-sn-glycerol-3-phosphate acyltransferase (SLC1, YDL052C, P33333); Glycerol-3-phosphate O-acyltransferase 1 (GPT1, YBL011W, P32784); Glycerol-3-phosphate O-acyltransferase 2 (GPT2, YKR067W, P36148); Lysophospholipid acyltransferase (ALE1, YOR175C, Q08548); CDP-diacylglycerol--glycerol-3-phosphate 3-phosphatidyltransferase (PGS1, YCL004W, P25578); Phosphatidate cytidylyltransferase (CDS1, YBR029C, P38221); Cardiolipin synthase (CRD1, YDL142C, Q07560); Lipase 5 (TGL5, YOR081C, Q12043); Lipase 4 (TGL4, YKR089C, P36165); Phosphatidylglycerophosphatase GEP4, mitochondrial (GEP4, YHR100C, P38812); Taz1p (N1NWI7); Cld1p (N1P9W4); Mitochondrial distribution and morphology protein 35 (MDM35, YKL053C-A, O60200); Mitochondrial distribution and morphology protein 10 (MDM10, YAL010C, P18409); Maintenance of mitochondrial morphology protein 1 (MMM1, YLL006W, P41800); Mitochondrial distribution and morphology protein 34 (MDM34, YGL219C, P53083); Phosphatidate cytidylyltransferase, mitochondrial (TAM41, YGR046W, P53230); Protein UPS1, mitochondrial (UPS1, YLR193C, Q05776); Lysophosphatidic acid:oleoyl-CoA acyltransferase 1 (LOA1, YPR139C, Q06508); Mitochondrial distribution and morphology protein 12 (MDM12, YOL009C, Q92328)

Metabolites:
Coenzyme A; Glycerol 3-phosphate; Pyrophosphate; LPA(16:0/0:0); Cytidine triphosphate; Palmityl-CoA; Dihydroxyacetone phosphate; Cytidine monophosphate; NADPH; NADP; hexadec-2-enoyl-CoA; palmitoyl-CoA; hydron; water; phosphate; PA(16:0/16:1(9Z)); CL(14:0/15:0/15:0/20:1(13Z)); 1-MLCL(0:0/14:0/15:0/15:0); 2-MLCL(14:0/15:0/15:0/0:0); CDP-DG(14:0/15:0); CDP-DG(15:0/20:1(13Z)); PA(14:0/15:0); PGP(14:0/15:0); PG(14:0/15:0); Glycerone phosphate

Reactions of these enzymes among the pathway's metabolites:
1. PA(14:0/15:0) + Hydrogen Ion + Cytidine triphosphate => Pyrophosphate + CDP-DG(14:0/15:0); enzyme: Phosphatidate cytidylyltransferase (CDS1), Phosphatidate cytidylyltransferase, mitochondrial (TAM41)
2. CDP-DG(14:0/15:0) + Glycerol 3-phosphate => PGP(14:0/15:0) + Hydrogen Ion + Cytidine monophosphate; enzyme: CDP-diacylglycerol--glycerol-3-phosphate 3-phosphatidyltransferase (PGS1)
3. PGP(14:0/15:0) + Water => Phosphate + PG(14:0/15:0); enzyme: Phosphatidylglycerophosphatase GEP4, mitochondrial (GEP4)
4. PG(14:0/15:0) + CDP-DG(15:0/20:1(13Z)) => Cytidine monophosphate + Hydrogen Ion + CL(14:0/15:0/15:0/20:1(13Z)); enzyme: Cardiolipin synthase (CRD1)
5. CL(14:0/15:0/15:0/20:1(13Z)) => 1-MLCL(0:0/14:0/15:0/15:0); enzyme: Cld1p (N1P9W4)
6. 2-MLCL(14:0/15:0/15:0/0:0) => CL(14:0/15:0/15:0/20:1(13Z)); enzyme: Taz1p (N1NWI7)

Pathway: Cardiolipin Biosynthesis CL(14:0/15:0/15:0/20:1(13Z)) (PW008681)